Phosphatidylcholine Biosynthesis PC(22:6(4Z,7Z,10Z,13Z,16Z,19Z)/22:5(4Z,7Z,10Z,13Z,16Z)) (SMP0150478, PW152147)

Organism: Bos taurus
Category: Metabolite Pathway / Metabolic
Propagated by homology from SMP0014993

Reactions among these elements
1. Ethanolamine + Adenosine triphosphate => O-Phosphoethanolamine + Adenosine diphosphate + Hydrogen Ion; catalyst: Choline/ethanolamine kinase
2. Cytidine triphosphate + O-Phosphoethanolamine => Pyrophosphate + CDP-ethanolamine; catalyst: Ethanolamine-phosphate cytidylyltransferase (PCYT2)
3. CDP-ethanolamine + DG(22:6(4Z,7Z,10Z,13Z,16Z,19Z)/22:5(4Z,7Z,10Z,13Z,16Z)/0:0) => Cytidine monophosphate + PE(22:6(4Z,7Z,10Z,13Z,16Z,19Z)/22:5(4Z,7Z,10Z,13Z,16Z)); catalyst: Choline/ethanolaminephosphotransferase
4. S-Adenosylmethionine + PE(22:6(4Z,7Z,10Z,13Z,16Z,19Z)/22:5(4Z,7Z,10Z,13Z,16Z)) => S-Adenosylhomocysteine + PE-NMe(22:6(4Z,7Z,10Z,13Z,16Z,19Z)/22:5(4Z,7Z,10Z,13Z,16Z)); catalyst: Phosphatidylethanolamine N-methyltransferase
5. PE-NMe(22:6(4Z,7Z,10Z,13Z,16Z,19Z)/22:5(4Z,7Z,10Z,13Z,16Z)) + S-Adenosylmethionine => PE-NMe2(22:6(4Z,7Z,10Z,13Z,16Z,19Z)/22:5(4Z,7Z,10Z,13Z,16Z)) + S-Adenosylhomocysteine; catalyst: Phosphatidylethanolamine N-methyltransferase
6. S-Adenosylmethionine + PE-NMe2(22:6(4Z,7Z,10Z,13Z,16Z,19Z)/22:5(4Z,7Z,10Z,13Z,16Z)) => S-Adenosylhomocysteine + PC(22:6(4Z,7Z,10Z,13Z,16Z,19Z)/22:5(4Z,7Z,10Z,13Z,16Z)); catalyst: Phosphatidylethanolamine N-methyltransferase
7. Choline + Adenosine triphosphate => Phosphorylcholine + Adenosine diphosphate; catalyst: Choline/ethanolamine kinase
8. Phosphorylcholine + Cytidine triphosphate + Hydrogen Ion => CDP-Choline + Pyrophosphate; catalyst: Choline-phosphate cytidylyltransferase (PCYT2)
9. CDP-Choline + DG(22:6(4Z,7Z,10Z,13Z,16Z,19Z)/22:5(4Z,7Z,10Z,13Z,16Z)/0:0) => Cytidine monophosphate + Hydrogen Ion + PC(22:6(4Z,7Z,10Z,13Z,16Z,19Z)/22:5(4Z,7Z,10Z,13Z,16Z)); catalyst: Choline/ethanolaminephosphotransferase
10. Phosphorylcholine => CDP-Choline; catalyst: Choline-phosphate cytidylyltransferase A (PCYT2)
11. PS(22:6(4Z,7Z,10Z,13Z,16Z,19Z)/22:5(4Z,7Z,10Z,13Z,16Z)) => PE(22:6(4Z,7Z,10Z,13Z,16Z,19Z)/22:5(4Z,7Z,10Z,13Z,16Z)) + Carbon dioxide; catalyst: Phosphatidylserine decarboxylase

Proteins
Ethanolamine-phosphate cytidylyltransferase (PCYT2, Q5EA75); Phosphatidylethanolamine N-methyltransferase (PEMT, Q7YRH6); Choline-phosphate cytidylyltransferase; Choline/ethanolamine kinase; Choline/EthanolaminePhosphoTransferase

Genes in the diagram
CHKA, CHPT1

Metabolites
Adenosine diphosphate; Adenosine triphosphate; Carbon dioxide; CDP-Choline; CDP-ethanolamine; Choline; Cytidine monophosphate; Cytidine triphosphate; DG(22:6(4Z,7Z,10Z,13Z,16Z,19Z)/22:5(4Z,7Z,10Z,13Z,16Z)/0:0); Ethanolamine; Hydrogen Ion; O-Phosphoethanolamine; PC(22:6(4Z,7Z,10Z,13Z,16Z,19Z)/22:5(4Z,7Z,10Z,13Z,16Z)); PE(22:6(4Z,7Z,10Z,13Z,16Z,19Z)/22:5(4Z,7Z,10Z,13Z,16Z)); PE-NMe(22:6(4Z,7Z,10Z,13Z,16Z,19Z)/22:5(4Z,7Z,10Z,13Z,16Z)); PE-NMe2(22:6(4Z,7Z,10Z,13Z,16Z,19Z)/22:5(4Z,7Z,10Z,13Z,16Z)); Phosphorylcholine; PS(22:6(4Z,7Z,10Z,13Z,16Z,19Z)/22:5(4Z,7Z,10Z,13Z,16Z)); Pyrophosphate; S-Adenosylhomocysteine; S-Adenosylmethionine

Summary
Phosphatidylcholines (PC) are a class of phospholipids that incorporate a phosphocholine headgroup into a diacylglycerol backbone. They are the most abundant phospholipid in eukaryotic cell membranes and has both structural and signalling roles. In eukaryotes, there exist two phosphatidylcholine biosynthesis pathways: the Kennedy pathway and the methylation pathway. The Kennedy pathway begins with the direct phosphorylation of free choline into phosphocholine followed by conversion into CDP-choline and subsequently phosphatidylcholine. It is the major synthesis route in animals. The methylation pathway involves the 3 successive methylations of phosphatidylethanolamine to form phosphatidylcholine. The first reaction of the Kennedy pathway involves the cytosol-localized enzyme choline/ethanolamine kinase catalyzing the conversion of choline into phosphocholine. Second, choline-phosphate cytidylyltransferase, localized to the endoplasmic reticulum membrane, catalyzes the conversion of phosphocholine to CDP-choline. Last, choline/ethanolaminephosphotransferase catalyzes phosphatidylcholine biosynthesis from CDP-choline. It requires either magnesium or manganese ions as cofactors. A parallel Kennedy pathway forms phosphatidylethanolamine from ethanolamine - the only difference being a different enzyme, ethanolamine-phosphate cytidylyltransferase, catalyzing the second step. Phosphatidylethanolamine is also synthesized from phosphatidylserine in the mitochondrial membrane by phosphatidylserine decarboxylase. Phosphatidylethanolamine funnels into the methylation pathway in which phosphatidylethanolamine N-methyltransferase (PEMT) then catalyzes three sequential N-methylation steps to convert phosphatidylethanolamine to phosphatidylcholine. PEMT uses S-adenosyl-L-methionine as a methyl donor.

References
PMID 16305752, PMID 19393038, PMID 6859873